Path2Models BMID000000141775: Primary bile acid biosynthesis
Organism: Bifidobacterium longum subsp. longum (strain JDM301)
2 reactions and 1 gene.
The model assigns no subsystems; reactions are grouped by the KEGG pathway of their KEGG reaction, so a group may be only a fragment of its pathway. Arrows are two-way because the pipeline did not curate directions.

1. Glycocholate amidohydrolase (MNXR5927_i), EC 3.5.1.24
   glycocholate + H2O ⇌ glycine + cholate  (intracellular)
   Genes: BLJ_0948

2. Taurocholate amidohydrolase (MNXR35763_i), EC 3.5.1.24
   H2O + Taurocholate ⇌ taurine + cholate  (intracellular)
   Genes: BLJ_0948